A KEGG organism pathway
Organism: Streptococcus pneumoniae SPN994038 (serotype 3) (Prokaryotes > Bacteria > Bacilli > Streptococcus)
The steps and any description are KEGG's general ones. This genome's genes are matched to them by orthology.

Genes
  mvaK1 (SPN994038_03720): mevalonate kinase [K00869; EC 2.7.1.36]
  sodA (SPN994038_06830): superoxide dismutase [Mn] [K04564; EC 1.15.1.1]

This pathway is Peroxisome - Streptococcus pneumoniae SPN994038 (serotype 3).
KEGG pathway spnm04146
Class: Cellular Processes > Transport and catabolism
